One subsystem of EMBL GEMs Rhizobium leguminosarum bv trifolii WSM1689, a genome-scale metabolic model of Rhizobium leguminosarum bv trifolii WSM1689: 7 reactions and 6 genes.
The model file names no subsystems; reactions are grouped by the subsystem or pathway that their identifiers have in BiGG, VMH, KEGG or MetaCyc, so a group may be only a fragment of its pathway.

1. 3-hydroxyacyl-CoA dehydratase (3-hydroxyisobutyryl-CoA) (mitochondria), EC 4.2.1.17
   H2O + 2-Methylprop-2-enoyl-CoA -> (S)-3-Hydroxyisobutyryl-CoA  (cytosol)

2. 2 Methylprop 2 enoyl CoA  2 Methylbut 2 enoyl CoA, EC 4.2.1.17
   H2O + Trans-2-Methylbut-2-enoyl-CoA <-> (S)-3-Hydroxy-2-methylbutyryl-CoA  (cytosol)
   Genes: WP_025397313.1

3. 3 hydroxyacyl CoA dehydrogenase  2 Methylacetoacetyl CoA, EC 1.1.1.35
   Nicotinamide adenine dinucleotide + (S)-3-Hydroxy-2-methylbutyryl-CoA <-> H+ + Nicotinamide adenine dinucleotide - reduced + 2-Methyl-3-acetoacetyl-CoA  (cytosol)

4. 2-Methylacetyl-CoA thiolase, EC 2.3.1.9
   Coenzyme A + 2-Methyl-3-acetoacetyl-CoA -> Acetyl-CoA + Propanoyl-CoA  (cytosol)
   Genes: WP_025396413.1

5. 2-oxoisovalerate dehydrogenase (acylating; 4-methyl-2-oxopentaoate), EC 1.2.1.25
   4-Methyl-2-oxopentanoate + Coenzyme A + Nicotinamide adenine dinucleotide -> CO2 + Nicotinamide adenine dinucleotide - reduced + Isovaleryl-CoA  (cytosol)
   Genes: WP_025398144.1 and WP_025398145.1 and WP_025398146.1 and WP_025398147.1

6. 2-oxoisovalerate dehydrogenase (acylating; 3-methyl-2-oxobutanoate), EC 1.2.1.25
   3-Methyl-2-oxobutanoate + Coenzyme A + Nicotinamide adenine dinucleotide -> CO2 + Nicotinamide adenine dinucleotide - reduced + Isobutyryl-CoA  (cytosol)
   Genes: WP_025398144.1 and WP_025398145.1 and WP_025398146.1 and WP_025398147.1

7. 2-oxoisovalerate dehydrogenase (acylating; 3-methyl-2-oxopentanoate), EC 1.2.1.25
   (S)-3-Methyl-2-oxopentanoate + Coenzyme A + Nicotinamide adenine dinucleotide -> CO2 + Nicotinamide adenine dinucleotide - reduced + 2-Methylbutanoyl-CoA  (cytosol)
   Genes: WP_025398144.1 and WP_025398145.1 and WP_025398146.1 and WP_025398147.1

Genes: WP_025397313.1, WP_025396413.1, WP_025398144.1, WP_025398145.1, WP_025398146.1, WP_025398147.1

Subsystem: Valine, leucine and isoleucine degradation